Nitrogen metabolism in Sulfurihydrogenibium azorense (strain Az-Fu1 / DSM 15241 / OCM 825)
Subsystem of Path2Models BMID000000140214, a genome-scale metabolic model of Sulfurihydrogenibium azorense (strain Az-Fu1 / DSM 15241 / OCM 825). It holds 15 reactions and 18 genes.
The model assigns no subsystems; reactions are grouped by the KEGG pathway of their KEGG reaction, so a group may be only a fragment of its pathway. Arrows are two-way because the pipeline did not curate directions.

1. L-Glutamate:ammonia ligase (ADP-forming) (MNXR32767_i), EC 6.3.1.2
   H(+) + L-glutamine zwitterion + ADP + phosphate ⇌ NH4(+) + ATP + L-glutamate  (intracellular)
   Genes: SULAZ_0031 or MetaCyc_GHRE_29_MONOMER
   KEGG R00253

2. L-Glutamate:NADP+ oxidoreductase (transaminating) (MNXR31609_i), EC 1.4.1.13
   H(+) + 2-oxoglutarate + L-glutamine zwitterion + NADPH ⇌ NADP(+) + 2 L-glutamate  (intracellular)
   Genes: SULAZ_0226 or SULAZ_0810 or SULAZ_0302 or SULAZ_1457 or SULAZ_0349 or MetaCyc_GHRE_224_MONOMER or MetaCyc_GHRE_808_MONOMER
   KEGG R00114

3. L-glutamate:NAD+ oxidoreductase (transaminating) (MNXR31608_i), EC 1.4.1.14
   H(+) + NADH(2-) + 2-oxoglutarate + L-glutamine zwitterion ⇌ NAD(+) + 2 L-glutamate  (intracellular)
   Genes: SULAZ_0226 or SULAZ_0810 or SULAZ_0302 or SULAZ_1457 or SULAZ_0349
   KEGG R00093

4. L-glutamate:NAD+ oxidoreductase (deaminating) (MNXR32818_i), EC 1.4.1.2, 1.4.1.3, 1.4.1.4
   H2O + NAD(+) + L-glutamate ⇌ H(+) + NADH(2-) + NH4(+) + 2-oxoglutarate  (intracellular)
   Genes: SULAZ_1457 or SULAZ_0226 or SULAZ_0302 or SULAZ_0810
   KEGG R00243

5. L-Glutamate:NADP+ oxidoreductase (deaminating) (MNXR33333_i), EC 1.4.1.13, 1.4.1.2, 1.4.1.3, 1.4.1.4
   H2O + NADP(+) + L-glutamate ⇌ H(+) + NH4(+) + 2-oxoglutarate + NADPH  (intracellular)
   Genes: SULAZ_1457 or SULAZ_0226 or SULAZ_0302 or SULAZ_0810 or MetaCyc_GHRE_224_MONOMER or MetaCyc_GHRE_808_MONOMER or MetaCyc_GHRE_1454_MONOMER
   KEGG R00248

6. L-glutamate:ferredoxin oxidoreductase (transaminating) (MNXR35431_i), EC 1.4.7.1
   2 H(+) + 2 reduced ferredoxin + 2-oxoglutarate + L-glutamine zwitterion ⇌ 2 oxidized ferredoxin + 2 L-glutamate  (intracellular)
   Genes: MetaCyc_GHRE_646_MONOMER
   KEGG R00021

7. R09809 (MNXR19023_i), EC 1.7.1.14
   H2O + dinitrogen oxide ⇌ NH4(+) + nitric oxide  (intracellular)
   Genes: SULAZ_1453
   KEGG R09809

8. Nitrile aminohydrolase (MNXR14622_i), EC 3.5.5.1, 3.5.5.2, 3.5.5.5, 3.5.5.7
   2 H2O + a nitrile ⇌ NH4(+) + fatty acid anion  (intracellular)
   Genes: MetaCyc_GHRE_811_MONOMER
   KEGG R00540

9. nitrous-oxide:ferricytochrome-c oxidoreductase (MNXR14561_i), EC 1.7.2.5
   H2O + 2 ferricytochrome c + dinitrogen oxide ⇌ 2 H(+) + 2 nitric oxide + 2 ferrocytochrome c  (intracellular)
   Genes: SULAZ_1453
   KEGG R00294

10. nitrous-oxide:NAD+ oxidoreductase (MNXR3817_i), EC 1.7.1.14, 1.7.2.5, 1.7.99.7
   H2O + dinitrogen oxide + NAD(+) ⇌ H(+) + NADH(2-) + 2 nitric oxide  (intracellular)
   Genes: SULAZ_1453
   KEGG R02492

11. nitrous-oxide:NADP+ oxidoreductase (MNXR9366_i), EC 1.7.1.14, 1.7.2.5
   H2O + NADP(+) + dinitrogen oxide ⇌ H(+) + 2 nitric oxide + NADPH  (intracellular)
   Genes: SULAZ_1453 or MetaCyc_GHRE_1450_MONOMER
   KEGG R09446

12. R09808 (MNXR19022_i), EC 1.7.1.14
   dinitrogen oxide + dinitrogen ⇌ hydrogen azide + nitric oxide  (intracellular)
   Genes: SULAZ_1453
   KEGG R09808

13. ethylnitronate:oxygen 2-oxidoreductase (nitrite-forming) (MNXR59104_i), EC 1.13.12.16
   H(+) + nitrite + H2O + flavin mononucleotide + acetaldehyde ⇌ FMNH2 + nitroethane + dioxygen  (intracellular)
   Genes: SULAZ_1573
   KEGG R00025

14. carbonate hydro-lyase (carbon-dioxide-forming) (MNXR2856_i), EC 1.6.5.4, 4.2.1.1
   H(+) + bicarbonate ⇌ CO(2) + H2O  (intracellular)
   Genes: SULAZ_0541 or MetaCyc_GHRE_540_MONOMER
   KEGG R00132, R10092

15. nitrite:acceptor oxidoreductase (MNXR56726_i), EC 1.7.99.4
   nitrite + H2O + an oxidized electron acceptor ⇌ nitrate + AH2  (intracellular)
   Genes: MetaCyc_GHRE_1402_MONOMER
   KEGG R00798

Genes: SULAZ_0226, SULAZ_0810, SULAZ_0302, SULAZ_1457, SULAZ_0349, MetaCyc_GHRE_224_MONOMER, MetaCyc_GHRE_808_MONOMER, MetaCyc_GHRE_1454_MONOMER, SULAZ_0031, MetaCyc_GHRE_29_MONOMER, SULAZ_1573, SULAZ_0541, MetaCyc_GHRE_540_MONOMER, SULAZ_1453, MetaCyc_GHRE_1450_MONOMER, MetaCyc_GHRE_811_MONOMER, MetaCyc_GHRE_646_MONOMER, MetaCyc_GHRE_1402_MONOMER